KBase model GCF_000145035.1: Glycerophospholipid metabolism
Organism: Butyrivibrio proteoclasticus B316
77 reactions and 12 genes.
The model file names no subsystems; reactions are grouped by the subsystem or pathway that their identifiers have in BiGG, VMH, KEGG or MetaCyc, so a group may be only a fragment of its pathway.

1. Lysophospholipase L1 (2-acylglycerophosphoethanolamine, n-C16:1) (periplasm), EC 3.1.1.5
   H2O + 1-Acyl-sn-glycero-3-phosphoethanolamine hexadec-9-enoyl ⇌ H+ + Glycerophosphoethanolamine + hexadecenoate  (cytosol)
   Genes: BPR_RS14225 or BPR_RS10355

2. Lysophospholipase L2 (2-acylglycerophosphoethanolamine, n-C12:0), EC 3.1.1.5
   H2O + 2-Acyl-sn-glycero-3-phosphoethanolamine dodecanoyl ⇌ H+ + Glycerophosphoethanolamine + ddca  (cytosol)
   Genes: BPR_RS14225 or BPR_RS10355

3. Lysophospholipase L1 (2-acylglycerophosphoethanolamine, n-C18:1) (periplasm), EC 3.1.1.5
   H2O + L-2-Lysophosphatidylethanolamine ⇌ H+ + Glycerophosphoethanolamine + octadecenoate  (cytosol)
   Genes: BPR_RS14225 or BPR_RS10355

4. Lysophospholipase L2 (2-acylglycerophosphoethanolamine, n-C16:0), EC 3.1.1.5
   H2O + 2-Acyl-sn-glycero-3-phosphoethanolamine (n-C16:0) ⇌ H+ + Palmitate + Glycerophosphoethanolamine  (cytosol)
   Genes: BPR_RS14225 or BPR_RS10355

5. Lysophospholipase L1 (2-acylglycerophosphotidate, n-C16:0) (periplasm), EC 3.1.1.5
   H2O + 1-hexadecanoyl-sn-glycerol 3-phosphate ⇌ 2 H+ + Glycerol-3-phosphate + Palmitate  (cytosol)
   Genes: BPR_RS14225 or BPR_RS10355

6. Lysophospholipase L2 (2-acylglycerophosphotidate, n-C12:0), EC 3.1.1.5
   H2O + 2-dodecanoyl-sn-glycerol 3-phosphate ⇌ 2 H+ + Glycerol-3-phosphate + ddca  (cytosol)
   Genes: BPR_RS14225 or BPR_RS10355

7. Lysophospholipase L1 (2-acylglycerophosphotidate, n-C12:0) (periplasm), EC 3.1.1.5
   H2O + 1-dodecanoyl-sn-glycerol 3-phosphate ⇌ H+ + Glycerol-3-phosphate + ddca  (cytosol)
   Genes: BPR_RS14225 or BPR_RS10355

8. Lysophospholipase L2 (2-acylglycerophosphotidate, n-C18:1), EC 3.1.1.5
   H2O + 2-octadec-11-enoyl-sn-glycerol 3-phosphate ⇌ 2 H+ + Glycerol-3-phosphate + octadecenoate  (cytosol)
   Genes: BPR_RS14225 or BPR_RS10355

9. Glycerophosphodiester phosphodiesterase (Glycerophosphoglycerol), EC 3.1.4.46
   H2O + Glycerophosphoglycerol ⇌ H+ + Glycerol-3-phosphate + Glycerol  (cytosol)
   Genes: BPR_RS10350 and BPR_RS05875

10. Lysophospholipase L1 (2-acylglycerophosphotidate, n-C18:1) (periplasm), EC 3.1.1.5
   H2O + 1-octadec-11-enoyl-sn-glycerol 3-phosphate ⇌ 2 H+ + Glycerol-3-phosphate + octadecenoate  (cytosol)
   Genes: BPR_RS14225 or BPR_RS10355

11. sn-Glycerol-3-phosphate:NADP+ 2-oxidoreductase, EC 1.1.1.94
   NADP + Glycerol-3-phosphate ⇌ NADPH + H+ + Glycerone-phosphate  (cytosol)
   Genes: BPR_RS07830

12. sn-Glycerol-3-phosphate:NAD+ 2-oxidoreductase, EC 1.1.1.8, 1.1.1.94
   NAD + Glycerol-3-phosphate ⇌ NADH + H+ + Glycerone-phosphate  (cytosol)
   Genes: BPR_RS07830

13. glycerol-3-phosphate acyltransferase (C18:0), EC 2.3.1.15
   H+ + Glycerol-3-phosphate + Octadecanoyl-ACP → ACP + 1-octadecanoyl-sn-glycerol 3-phosphate  (cytosol)
   Genes: BPR_RS07835 and BPR_RS08010

14. Lysophospholipase L1 (2-acylglycerophosphotidate, n-C18:0) (periplasm), EC 3.1.1.5
   H2O + 1-octadecanoyl-sn-glycerol 3-phosphate ⇌ H+ + Glycerol-3-phosphate + ocdca  (cytosol)
   Genes: BPR_RS14225 or BPR_RS10355

15. Phosphatidylglycerol synthase (n-C16:0), EC 2.7.8.5
   Glycerol-3-phosphate + CDP-1,2-dihexadecanoylglycerol ⇌ CMP + Phosphatidylglycerophosphate dihexadecanoyl  (cytosol)
   Genes: BPR_RS06545

16. Phosphatidylglycerol synthase (n-C18:1), EC 2.7.8.5
   Glycerol-3-phosphate + CDP-1,2-dioctadec-11-enoylglycerol ⇌ CMP + Phosphatidylglycerophosphate dioctadec-11-enoyl  (cytosol)
   Genes: BPR_RS06545

17. Lysophospholipase L2 (2-acylglycerophosphotidate, n-C18:0), EC 3.1.1.5
   H2O + 2-octadecanoyl-sn-glycerol 3-phosphate ⇌ 2 H+ + Glycerol-3-phosphate + ocdca  (cytosol)
   Genes: BPR_RS14225 or BPR_RS10355

18. Lysophospholipase L2 (2-acylglycerophosphotidate, n-C16:1), EC 3.1.1.5
   H2O + 2-hexadec-9-enoyl-sn-glycerol 3-phosphate ⇌ 2 H+ + Glycerol-3-phosphate + hexadecenoate  (cytosol)
   Genes: BPR_RS14225 or BPR_RS10355

19. glycerol-3-phosphate acyltransferase (C12:0), EC 2.3.1.15
   Glycerol-3-phosphate + Dodecanoyl-ACP → ACP + 1-dodecanoyl-sn-glycerol 3-phosphate  (cytosol)
   Genes: BPR_RS07835 and BPR_RS08010

20. 1-tetradecanoyl-sn-glycerol 3-phosphate O-acyltransferase (n-C12:0), EC 2.3.1.51
   H+ + Dodecanoyl-ACP + 1-dodecanoyl-sn-glycerol 3-phosphate → ACP + 1,2-didodecanoyl-sn-glycerol 3-phosphate  (cytosol)
   Genes: BPR_RS14155 and BPR_RS01770

21. CDP-diacylglycerol synthetase (n-C12:0), EC 2.7.7.41
   CTP + 1,2-didodecanoyl-sn-glycerol 3-phosphate ⇌ PPi + H+ + CDP-1,2-didodecanoylglycerol  (cytosol)
   Genes: BPR_RS04910 and BPR_RS05325

22. Phosphatidylglycerol synthase (n-C12:0), EC 2.7.8.5
   Glycerol-3-phosphate + CDP-1,2-didodecanoylglycerol ⇌ CMP + Phosphatidylglycerophosphate didodecanoyl  (cytosol)
   Genes: BPR_RS06545

23. Phosphatidylglycerol synthase (n-C18:0), EC 2.7.8.5
   Glycerol-3-phosphate + CDP-1,2-dioctadecanoylglycerol ⇌ CMP + Phosphatidylglycerophosphate dioctadecanoyl  (cytosol)
   Genes: BPR_RS06545

24. Lysophospholipase L2 (2-acylglycerophosphotidate, n-C16:0), EC 3.1.1.5
   H2O + 2-hexadecanoyl-sn-glycerol 3-phosphate ⇌ 2 H+ + Glycerol-3-phosphate + Palmitate  (cytosol)
   Genes: BPR_RS14225 or BPR_RS10355

25. glycerol-3-phosphate acyltransferase (C14:0), EC 2.3.1.15
   Glycerol-3-phosphate + Myristoyl-ACP → ACP + 1-tetradecanoyl-sn-glycerol 3-phosphate  (cytosol)
   Genes: BPR_RS07835 and BPR_RS08010

26. 1-tetradecanoyl-sn-glycerol 3-phosphate O-acyltransferase (n-C14:0), EC 2.3.1.51
   H+ + Myristoyl-ACP + 1-tetradecanoyl-sn-glycerol 3-phosphate → ACP + 1,2-ditetradecanoyl-sn-glycerol 3-phosphate  (cytosol)
   Genes: BPR_RS14155 and BPR_RS01770

27. CDP-diacylglycerol synthetase (n-C14:0), EC 2.7.7.41
   CTP + 1,2-ditetradecanoyl-sn-glycerol 3-phosphate ⇌ PPi + H+ + CDP-1,2-ditetradecanoylglycerol  (cytosol)
   Genes: BPR_RS04910 and BPR_RS05325

28. Phosphatidylglycerol synthase (n-C14:0), EC 2.7.8.5
   Glycerol-3-phosphate + CDP-1,2-ditetradecanoylglycerol ⇌ CMP + Phosphatidylglycerophosphate ditetradecanoyl  (cytosol)
   Genes: BPR_RS06545

29. Lysophospholipase L1 (2-acylglycerophosphotidate, n-C14:0) (periplasm), EC 3.1.1.5
   H2O + 1-tetradecanoyl-sn-glycerol 3-phosphate ⇌ H+ + Glycerol-3-phosphate + Myristic acid  (cytosol)
   Genes: BPR_RS14225 or BPR_RS10355

30. glycerol-3-phosphate acyltransferase (C18:1), EC 2.3.1.15
   2 H+ + Glycerol-3-phosphate + Octadecenoyl-ACP → ACP + 1-octadec-11-enoyl-sn-glycerol 3-phosphate  (cytosol)
   Genes: BPR_RS07835 and BPR_RS08010

31. 1-octadec-7-enoyl-sn-glycerol 3-phosphate O-acyltransferase (n-C18:1), EC 2.3.1.51
   H+ + Octadecenoyl-ACP + 1-octadec-11-enoyl-sn-glycerol 3-phosphate → ACP + 1,2-dioctadec-11-enoyl-sn-glycerol 3-phosphate  (cytosol)
   Genes: BPR_RS14155 and BPR_RS01770

32. CDP-diacylglycerol synthetase (n-C18:1), EC 2.7.7.41
   CTP + 1,2-dioctadec-11-enoyl-sn-glycerol 3-phosphate ⇌ PPi + H+ + CDP-1,2-dioctadec-11-enoylglycerol  (cytosol)
   Genes: BPR_RS04910 and BPR_RS05325

33. Phosphatidylglycerol synthase (n-C14:1), EC 2.7.8.5
   Glycerol-3-phosphate + CDP-1,2-ditetradec-7-enoylglycerol ⇌ CMP + Phosphatidylglycerophosphate ditetradec-7-enoyl  (cytosol)
   Genes: BPR_RS06545

34. sn-Glycero-3-phosphoethanolamine glycerophosphohydrolase, EC 3.1.4.2, 3.1.4.46
   H2O + Glycerophosphoethanolamine ⇌ H+ + Glycerol-3-phosphate + Aminoethanol  (cytosol)
   Genes: BPR_RS10350 and BPR_RS05875

35. Lysophospholipase L2 (2-acylglycerophosphotidate, n-C14:0), EC 3.1.1.5
   H2O + 2-tetradecanoyl-sn-glycerol 3-phosphate ⇌ 2 H+ + Glycerol-3-phosphate + Myristic acid  (cytosol)
   Genes: BPR_RS14225 or BPR_RS10355

36. glycerol-3-phosphate acyltransferase (C14:1), EC 2.3.1.15
   2 H+ + Glycerol-3-phosphate + Tetradecenoyl-ACP → ACP + 1-tetradec-7-enoyl-sn-glycerol 3-phosphate  (cytosol)
   Genes: BPR_RS07835 and BPR_RS08010

37. Lysophospholipase L1 (2-acylglycerophosphotidate, n-C14:1) (periplasm), EC 3.1.1.5
   H2O + 1-tetradec-7-enoyl-sn-glycerol 3-phosphate → 2 H+ + Glycerol-3-phosphate + tetradecenoate  (cytosol)
   Genes: BPR_RS14225 or BPR_RS10355

38. glycerol-3-phosphate acyltransferase (C16:1), EC 2.3.1.15
   2 H+ + Glycerol-3-phosphate + Hexadecenoyl-ACP → ACP + 1-hexadec-9-enoyl-sn-glycerol 3-phosphate  (cytosol)
   Genes: BPR_RS07835 and BPR_RS08010

39. 1-hexadec-7-enoyl-sn-glycerol 3-phosphate O-acyltransferase (n-C16:1), EC 2.3.1.51
   H+ + Hexadecenoyl-ACP + 1-hexadec-9-enoyl-sn-glycerol 3-phosphate → ACP + 1,2-dihexadec-9-enoyl-sn-glycerol 3-phosphate  (cytosol)
   Genes: BPR_RS14155 and BPR_RS01770

40. CDP-diacylglycerol synthetase (n-C16:1), EC 2.7.7.41
   CTP + 1,2-dihexadec-9-enoyl-sn-glycerol 3-phosphate ⇌ PPi + H+ + CDP-1,2-dihexadec-9-enoylglycerol  (cytosol)
   Genes: BPR_RS04910 and BPR_RS05325

41. Phosphatidylglycerol synthase (n-C16:1), EC 2.7.8.5
   Glycerol-3-phosphate + CDP-1,2-dihexadec-9-enoylglycerol ⇌ CMP + Phosphatidylglycerophosphate dihexadec-9-enoyl  (cytosol)
   Genes: BPR_RS06545

42. Lysophospholipase L1 (2-acylglycerophosphotidate, n-C16:1) (periplasm), EC 3.1.1.5
   H2O + 1-hexadec-9-enoyl-sn-glycerol 3-phosphate ⇌ 2 H+ + Glycerol-3-phosphate + hexadecenoate  (cytosol)
   Genes: BPR_RS14225 or BPR_RS10355

43. glycerol-3-phosphate acyltransferase (C16:0), EC 2.3.1.15
   2 H+ + Glycerol-3-phosphate + Palmitoyl-ACP → ACP + 1-hexadecanoyl-sn-glycerol 3-phosphate  (cytosol)
   Genes: BPR_RS07835 and BPR_RS08010

44. 1-hexadecanoyl-sn-glycerol 3-phosphate O-acyltransferase (n-C16:0), EC 2.3.1.51
   H+ + Palmitoyl-ACP + 1-hexadecanoyl-sn-glycerol 3-phosphate → ACP + 1,2-dihexadecanoyl-sn-glycerol 3-phosphate  (cytosol)
   Genes: BPR_RS14155 and BPR_RS01770

45. CDP-diacylglycerol synthetase (n-C16:0), EC 2.7.7.41
   CTP + 1,2-dihexadecanoyl-sn-glycerol 3-phosphate ⇌ PPi + H+ + CDP-1,2-dihexadecanoylglycerol  (cytosol)
   Genes: BPR_RS04910 and BPR_RS05325

46. Lysophospholipase L1 (2-acylglycerophosphoglycerol, n-C16:1) (periplasm), EC 3.1.1.5
   H2O + 1-Acyl-sn-glycero-3-phosphoglycerol hexadec-9-enoyl ⇌ H+ + Glycerophosphoglycerol + hexadecenoate  (cytosol)
   Genes: BPR_RS14225 or BPR_RS10355

47. Lysophospholipase L2 (2-acylglycerophosphoglycerol, n-C12:0), EC 3.1.1.5
   H2O + 2-Acyl-sn-glycero-3-phosphoglycerol dodecanoyl ⇌ H+ + ddca + Glycerophosphoglycerol  (cytosol)
   Genes: BPR_RS14225 or BPR_RS10355

48. Lysophospholipase L1 (2-acylglycerophosphoethanolamine, n-C12:0) (periplasm), EC 3.1.1.5
   H2O + 1-Acyl-sn-glycero-3-phosphoethanolamine dodecanoyl ⇌ H+ + Glycerophosphoethanolamine + ddca  (cytosol)
   Genes: BPR_RS14225 or BPR_RS10355

49. Lysophospholipase L2 (2-acylglycerophosphoethanolamine, n-C18:1), EC 3.1.1.5
   H2O + 2-Acyl-sn-glycero-3-phosphoethanolamine octadec-11-enoyl ⇌ H+ + Glycerophosphoethanolamine + octadecenoate  (cytosol)
   Genes: BPR_RS14225 or BPR_RS10355

50. Lysophospholipase L2 (2-acylglycerophosphoethanolamine, n-C14:0), EC 3.1.1.5
   H2O + 2-Acyl-sn-glycero-3-phosphoethanolamine tetradecanoyl ⇌ H+ + Glycerophosphoethanolamine + Myristic acid  (cytosol)
   Genes: BPR_RS14225 or BPR_RS10355

51. Lysophospholipase L2 (2-acylglycerophosphoethanolamine, n-C18:0), EC 3.1.1.5
   H2O + 2-Acyl-sn-glycero-3-phosphoethanolamine (n-C18:0) ⇌ H+ + Glycerophosphoethanolamine + ocdca  (cytosol)
   Genes: BPR_RS14225 or BPR_RS10355

52. Lysophospholipase L1 (2-acylglycerophosphoethanolamine, n-C14:0) (periplasm), EC 3.1.1.5
   H2O + 1-Acyl-sn-glycero-3-phosphoethanolamine tetradecanoyl ⇌ H+ + Glycerophosphoethanolamine + Myristic acid  (cytosol)
   Genes: BPR_RS14225 or BPR_RS10355

53. Lysophospholipase L1 (2-acylglycerophosphoethanolamine, n-C16:0) (periplasm), EC 3.1.1.5
   H2O + 1-Acyl-sn-glycero-3-phosphoethanolamine hexadecanoyl ⇌ H+ + Palmitate + Glycerophosphoethanolamine  (cytosol)
   Genes: BPR_RS14225 or BPR_RS10355

54. Lysophospholipase L1 (2-acylglycerophosphoglycerol, n-C16:0) (periplasm), EC 3.1.1.5
   H2O + 1-Acyl-sn-glycero-3-phosphoglycerol hexadecanoyl ⇌ H+ + Palmitate + Glycerophosphoglycerol  (cytosol)
   Genes: BPR_RS14225 or BPR_RS10355

55. Lysophospholipase L2 (2-acylglycerophosphoglycerol, n-C16:0), EC 3.1.1.5
   H2O + 2-Acyl-sn-glycero-3-phosphoglycerol hexadecanoyl ⇌ H+ + Palmitate + Glycerophosphoglycerol  (cytosol)
   Genes: BPR_RS14225 or BPR_RS10355

56. Lysophospholipase L1 (2-acylglycerophosphoglycerol, n-C18:0) (periplasm), EC 3.1.1.5
   H2O + 1-Acyl-sn-glycero-3-phosphoglycerol octadecanoyl ⇌ H+ + ocdca + Glycerophosphoglycerol  (cytosol)
   Genes: BPR_RS14225 or BPR_RS10355

57. Lysophospholipase L2 (2-acylglycerophosphoglycerol, n-C18:0), EC 3.1.1.5
   H2O + 2-Acyl-sn-glycero-3-phosphoglycerol octadecanoyl ⇌ H+ + ocdca + Glycerophosphoglycerol  (cytosol)
   Genes: BPR_RS14225 or BPR_RS10355

58. Phospholipase A2 (phosphatidylethanolamine, n-C18:0) (periplasm), EC 3.1.1.4
   3 H+ + ocdca + L-2-Lysophosphatidylethanolamine → H2O + phosphatidylethanolamine dioctadecanoyl  (cytosol)

59. Phospholipase A2 (phosphatidylglycerol, n-C18:0) (periplasm), EC 3.1.1.4
   H+ + ocdca + 1-Acyl-sn-glycero-3-phosphoglycerol octadecanoyl → H2O + Phosphatidylglycerol dioctadecanoyl  (cytosol)

60. Lysophospholipase L1 (2-acylglycerophosphoglycerol, n-C14:1) (periplasm), EC 3.1.1.5
   H2O + 1-Acyl-sn-glycero-3-phosphoglycerol tetradec-7-enoyl ⇌ H+ + Glycerophosphoglycerol + tetradecenoate  (cytosol)
   Genes: BPR_RS14225 or BPR_RS10355

61. Lysophospholipase L2 (2-acylglycerophosphoglycerol, n-C14:0), EC 3.1.1.5
   H2O + 2-Acyl-sn-glycero-3-phosphoglycerol tetradecanoyl ⇌ H+ + Glycerophosphoglycerol + Myristic acid  (cytosol)
   Genes: BPR_RS14225 or BPR_RS10355

62. Lysophospholipase L2 (2-acylglycerophosphoglycerol, n-C18:1), EC 3.1.1.5
   H2O + 2-Acyl-sn-glycero-3-phosphoglycerol octadec-11-enoyl ⇌ H+ + Glycerophosphoglycerol + octadecenoate  (cytosol)
   Genes: BPR_RS14225 or BPR_RS10355

63. Lysophospholipase L1 (2-acylglycerophosphoglycerol, n-C12:0) (periplasm), EC 3.1.1.5
   H2O + 1-Acyl-sn-glycero-3-phosphoglycerol dodecanoyl ⇌ H+ + ddca + Glycerophosphoglycerol  (cytosol)
   Genes: BPR_RS14225 or BPR_RS10355

64. Lysophospholipase L1 (2-acylglycerophosphoglycerol, n-C14:0) (periplasm), EC 3.1.1.5
   H2O + 1-Acyl-sn-glycero-3-phosphoglycerol tetradecanoyl ⇌ H+ + Glycerophosphoglycerol + Myristic acid  (cytosol)
   Genes: BPR_RS14225 or BPR_RS10355

65. Lysophospholipase L1 (2-acylglycerophosphoglycerol, n-C18:1) (periplasm), EC 3.1.1.5
   H2O + 1-Acyl-sn-glycero-3-phosphoglycerol octadec-11-enoyl ⇌ H+ + Glycerophosphoglycerol + octadecenoate  (cytosol)
   Genes: BPR_RS14225 or BPR_RS10355

66. Lysophospholipase L2 (2-acylglycerophosphoglycerol, n-C16:1), EC 3.1.1.5
   H2O + 2-Acyl-sn-glycero-3-phosphoglycerol hexadec-9-enoyl ⇌ H+ + Glycerophosphoglycerol + hexadecenoate  (cytosol)
   Genes: BPR_RS14225 or BPR_RS10355

67. Lysophospholipase L2 (2-acylglycerophosphoethanolamine, n-C16:1), EC 3.1.1.5
   H2O + 2-Acyl-sn-glycero-3-phosphoethanolamine hexadec-9-enoyl ⇌ H+ + Glycerophosphoethanolamine + hexadecenoate  (cytosol)
   Genes: BPR_RS14225 or BPR_RS10355

68. Lysophospholipase L1 (2-acylglycerophosphoethanolamine, n-C14:1) (periplasm), EC 3.1.1.5
   H2O + 1-Acyl-sn-glycero-3-phosphoethanolamine tetradec-7-enoyl ⇌ H+ + Glycerophosphoethanolamine + tetradecenoate  (cytosol)
   Genes: BPR_RS14225 or BPR_RS10355

69. 1-tetradec-7-enoyl-sn-glycerol 3-phosphate O-acyltransferase (n-C14:1), EC 2.3.1.51
   H+ + Tetradecenoyl-ACP + 1-tetradec-7-enoyl-sn-glycerol 3-phosphate → ACP + 1,2-ditetradec-7-enoyl-sn-glycerol 3-phosphate  (cytosol)
   Genes: BPR_RS14155 and BPR_RS01770

70. CDP-diacylglycerol synthetase (n-C14:1), EC 2.7.7.41
   CTP + 1,2-ditetradec-7-enoyl-sn-glycerol 3-phosphate ⇌ PPi + H+ + CDP-1,2-ditetradec-7-enoylglycerol  (cytosol)
   Genes: BPR_RS04910 and BPR_RS05325

71. 1-octadecanoyl-sn-glycerol 3-phosphate O-acyltransferase (n-C18:0), EC 2.3.1.51
   2 H+ + Octadecanoyl-ACP + 1-octadecanoyl-sn-glycerol 3-phosphate → ACP + 1,2-dioctadecanoyl-sn-glycerol 3-phosphate  (cytosol)
   Genes: BPR_RS14155 and BPR_RS01770

72. CDP-diacylglycerol synthetase (n-C18:0), EC 2.7.7.41
   CTP + 1,2-dioctadecanoyl-sn-glycerol 3-phosphate ⇌ PPi + H+ + CDP-1,2-dioctadecanoylglycerol  (cytosol)
   Genes: BPR_RS04910 and BPR_RS05325

73. sn-Glycero-3-phosphocholine glycerophosphohydrolase, EC 3.1.4.2, 3.1.4.46
   H2O + Glycerophosphocholine → H+ + Glycerol-3-phosphate + Choline  (cytosol)
   Genes: BPR_RS10350 and BPR_RS05875

74. Lysophospholipase L2 (2-acylglycerophosphoglycerol, n-C14:1), EC 3.1.1.5
   H2O + 2-Acyl-sn-glycero-3-phosphoglycerol tetradec-7-enoyl → H+ + Glycerophosphoglycerol + tetradecenoate  (cytosol)
   Genes: BPR_RS14225 or BPR_RS10355

75. Lysophospholipase L2 (2-acylglycerophosphoethanolamine, n-C14:1), EC 3.1.1.5
   H2O + 2-Acyl-sn-glycero-3-phosphoethanolamine tetradec-7-enoyl → H+ + Glycerophosphoethanolamine + tetradecenoate  (cytosol)
   Genes: BPR_RS14225 or BPR_RS10355

76. Lysophospholipase L1 (2-acylglycerophosphoethanolamine, n-C18:0) (periplasm), EC 3.1.1.5
   H2O + H+ + L-2-Lysophosphatidylethanolamine → Glycerophosphoethanolamine + ocdca  (cytosol)
   Genes: BPR_RS14225 or BPR_RS10355

77. Lysophospholipase L2 (2-acylglycerophosphotidate, n-C14:1), EC 3.1.1.5
   H2O + 2-tetradec-7-enoyl-sn-glycerol 3-phosphate → 2 H+ + Glycerol-3-phosphate + tetradecenoate  (cytosol)
   Genes: BPR_RS14225 or BPR_RS10355

Genes: BPR_RS14225, BPR_RS10355, BPR_RS14155, BPR_RS01770, BPR_RS04910, BPR_RS05325, BPR_RS10350, BPR_RS05875, BPR_RS07830, BPR_RS07835, BPR_RS08010, BPR_RS06545